One subsystem of Model Exported from COBRA Toolbox (Bhagyasri20/Bhagya-sri_projects), a genome-scale metabolic model of Homo sapiens: 3 reactions and 7 genes.

reaction | equation | compartment | EC | gene rule | PMID
Lysosomal Acid Phosphorylase (CoA) | H2O + CoA => Orthophosphate + Dephospho Coenzyme A | lysosome | 3.1.3.2 | ACP2 or ACP3 or ACP6 or ACP5 | 11923312, 11994049
Phosphatase (Pan4P) | H2O + Pantetheine 4-Phosphate => Orthophosphate + Pantetheine | cytoplasm | 3.1.3.- | - | 11923312
(R)-Pantetheine Amidohydrolase | H2O + Pantetheine => (R)-Pantothenate + Cysteamine | cytoplasm | 3.5.1.92 | (VNN1 and VNN2 and VNN3P) or (VNN1 and VNN2 and VNN3P) or (VNN1 and VNN2 and VNN3P) or (VNN1 and VNN3P and VNN2) or (VNN2 and VNN1 and VNN3P) or (VNN1 and VNN3P and VNN2) | 10567687, 11491533

Subsystem: CoA catabolism